One subsystem of AGORA2 Escherichia coli KTE218, a genome-scale metabolic model of Escherichia coli KTE218, version 2.01: 19 reactions and 38 genes.

- 2-Hydroxy-3-oxoadipate + CO2 <-> 2-Oxoglutarate + glyoxylate + H+ in the cytosol. 2-Hydroxy-3-oxoadipate glyoxylate-lyase (carboxylating), encoded by A17A_RS08120.
- glyoxylate + H2O + NAD+ -> 2 H+ + NADH + oxalate(2-) in the cytosol. Glyoxylate Oxidase, encoded by WP_000153502.1 or WP_001075697.1 or WP_000183973.1 or WP_000115964.1.
- CoA + H+ + L-malate <-> Acetyl-CoA + glyoxylate + H2O in the cytosol. Glyoxylate synthase, reversible (EC 2.3.3.9), encoded by 1181764.3.323_44.peg or 1181764.3.3995_45.peg.
- Formate + NAD+ -> CO2 + NADH in the cytosol. Formate Dehydrogenase (EC 1.2.1.2), encoded by A17A_RS12110 or (A17A_RS12125 or A17A_RS12120) or A17A_RS12115 or A17A_RS12020 or (A17A_RS22135 or A17A_RS22140) or A17A_RS22150 or A17A_RS22145 or A17A_RS22130.
- glycolaldehyde + H2O + NAD+ <-> glycolate + 2 H+ + NADH in the cytosol. Glycolaldehyde dehydrogenase (EC 1.2.1.21), encoded by A17A_RS12385.
- glycolate + O2 -> glyoxylate + Hydrogen peroxide in the cytosol. Glycolate oxidase (EC 1.1.3.15), encoded by unknown gene and A17A_RS04550.
- glycolate + Ubiquinone-8 -> glyoxylate + Ubiquinol-8 in the cytosol. Glycolate oxidase (EC 1.1.3.15), encoded by A17A_RS04555 and A17A_RS04560 and A17A_RS04550.
- glycolate + Menaquinone 8 -> glyoxylate + Menaquinol 8 in the cytosol. Glycolate oxidase (EC 1.1.3.15), encoded by A17A_RS04550 and A17A_RS04560 and A17A_RS04555.
- 2-Demethylmenaquinone 8 + glycolate -> 2-Demethylmenaquinol 8 + glyoxylate in the cytosol. Glycolate oxidase (EC 1.1.3.15), encoded by A17A_RS04555 and A17A_RS04550 and A17A_RS04560.
- 3-hydroxypyruvate <-> 2-Hydroxy-3-oxopropanoate in the cytosol. hydroxypyruvate isomerase (EC 5.3.1.22), encoded by A17A_RS06180 or A17A_RS16475 or WP_000943566.1.
- 2-Hydroxy-3-oxopropanoate + H+ + NADH -> D-glycerate + NAD+ in the cytosol. tartronate semialdehyde reductase irreversible, encoded by (WP_001303675.1 or A17A_RS03770 or WP_000765831.1 or A17A_RS16470) or (WP_001303675.1 or A17A_RS16470 or WP_000765831.1 or A17A_RS03770).
- ATP + D-glycerate -> D-Glycerate 2-phosphate + ADP + H+ in the cytosol. Glycerate Kinase (EC 2.7.1.165, 2.7.1.31), encoded by WP_001443142.1 or A17A_RS11540 or A17A_RS07455.
- 2-Hydroxy-3-oxopropanoate + H+ + NADPH <-> D-glycerate + NADP+ in the cytosol. tartronate semialdehyde reductase, NADP (EC 1.1.1.60), encoded by (A17A_RS03770 or WP_000765831.1 or A17A_RS16470 or WP_001303675.1) or (WP_001303675.1 or A17A_RS03770 or A17A_RS16470 or WP_000765831.1).
- H+ + (S)-lactaldehyde + NADH <-> (S)-propane-1,2-diol + NAD+ in the cytosol. lacaldehyde reductase (S-propane-1,2-diol forming) (EC 1.1.1.77), encoded by (A17A_RS05905 or WP_001350150.1) or (A17A_RS05905 or WP_001350150.1).
- 2-phosphonatoglycolate(3-) + H2O -> glycolate + phosphate in the cytosol. Phosphoglycolate Phosphatase (EC 3.1.3.18), encoded by A17A_RS02550 or WP_001031712.1.
- H+ + L-tartrate -> CO2 + D-glycerate in the cytosol. (R,R)-tartrate carboxy-lyase (D-glycerate-forming), irreversible, encoded by A17A_RS0124190 and A17A_RS0124190.
- L-tartrate -> H2O + Oxaloacetate in the cytosol. L(+)-tartrate dehydratase (EC 4.2.1.32), encoded by A17A_RS04040 or A17A_RS04045.
- NAD+ + L-tartrate <-> H+ + NADH + Oxaloglycolate in the cytosol. tartrate dehydrogenase (EC 1.1.1.93), encoded by (A17A_RS0124190 and A17A_RS0124190) or A17A_RS0124190.
- NAD+ + meso-Tartrate <-> H+ + NADH + Oxaloglycolate in the cytosol. meso-Tartaric acid:NAD+ oxidoreductase (EC 1.1.1.93), encoded by (A17A_RS0124190 and A17A_RS0124190) or A17A_RS0124190.

Subsystem: Glyoxylate and dicarboxylate metabolism